Glycerolipid synthesis in Pseudomonas aeruginosa UCBPP-PA14
Subsystem of Pseudomonas aeruginosa UCBPP-PA14 (sidrho/Capstone-modeling), a genome-scale metabolic model of Pseudomonas aeruginosa UCBPP-PA14. It holds 10 reactions and 2 genes.

- CDP-pa160161 + Glycerol-3-phosphate → pgp160161 + CMP + H+ in the default. Phosphatidylglycerol synthase (n-C16:0 16:1) (EC 2.7.8.5), encoded by pgsA or pgsA. *PY 04/15/14 Added for the biomass production of clpn170cyc. Taken from Burk. Genes are orthologs from Burk.
- pgp160161 + H2O → pg160161 + Phosphate in the default. phosphatidylglycerol phosphate phosphatase (n-C16:0 16:1) (EC 3.1.3.27), encoded by pgpA. *PY 04/15/14 Added for the biomass production of clpn170cyc. Taken from Burk. Gene is ortholog from Burk.
- pg160161 + S-Adenosyl-L-methionine → pg170cyc + H+ in the default. S-Adenosylmethionine decarboxylase proenzyme (PG170cyc) (EC 4.1.1.50), no gene assigned. *PY 04/15/14 Added for the biomass production of PG170cyc. Taken from Burk. The following is the comment from Burk: IR10558 in iKF used BCAM2082 but assignment is dubious so kept unassigned here
- CDP-pa180181 + Glycerol-3-phosphate → pgp180181 + CMP + H+ in the default. Phosphatidylglycerol synthase (n-C18:0 18:1) (EC 2.7.8.5), encoded by pgsA or pgsA. *PY 04/15/14 Added for the biomass production of clpn190cyc. Taken from Burk. Genes are orthologs from Burk.
- pgp180181 + H2O → pg180181 + Phosphate in the default. phosphatidylglycerol phosphate phosphatase (n-C18:0 18:1) (EC 3.1.3.27), encoded by pgpA. *PY 04/15/14 Added for the biomass production of clpn190cyc. Taken from Burk. Gene is ortholog from Burk.
- pg180181 + S-Adenosyl-L-methionine → pg190cyc + H+ in the default. S-Adenosylmethionine decarboxylase proenzyme (PG190cyc) (EC 4.1.1.50), no gene assigned. *PY 04/15/14 Added for the biomass production of PG190cyc. Taken from Burk. The following is the comment from Burk: IR10569 in iKF used BCAM2082 but assignment is dubious so kept unassigned here
- 2 clpn180181 + S-Adenosyl-L-methionine → clpn190cyc + 2 H+ in the default. Cyclopropanation Cardiolipin(n-C19:0cyc) (EC 4.1.1.50), no gene assigned. *PY 04/15/14 Added for the biomass production of clpn190cyc. Taken from Burk. The following is the comment from Burk: IR10573 in iKF used BCAM2082 but assignment is dubious so kept unassigned here.
- 2 clpn160161 + S-Adenosyl-L-methionine → clpn170cyc + 2 H+ in the default. S-adenosylmethionine decarboxylase proenzyme (EC 4.1.1.50), no gene assigned. *PY 04/15/14 Added for the biomass production of clpn170cyc. Taken from Burk. The following is the comment from Burk: IR10563 in iKF used BCAM2082 but assignment is dubious so kept unassigned here.
- pe160161 + S-Adenosyl-L-methionine → pe170cyc + H+ in the default. S-Adenosylmethionine decarboxylase proenzyme (PE170cyc) (EC 4.1.1.50), no gene assigned. *PY 04/15/14 Added for the biomass production of PE170cyc. Taken from Burk. The following is the comment from Burk: IR10561 in iKF used BCAM2082 but assignment is dubious so kept unassigned here
- pe180181 + S-Adenosyl-L-methionine → pe190cyc + H+ in the default. S-Adenosylmethionine decarboxylase proenzyme (PE190cyc) (EC 4.1.1.50), no gene assigned. *PY 04/15/14 Added for the biomass production of PE190cyc. Taken from Burk. The following is the comment from Burk: IR10572 in iKF used BCAM2082 but assignment is dubious so kept unassigned here

Genes: pgsA, pgpA